AGORA2 Helicobacter pylori GAM120Ai: Sulfur metabolism
Organism: Helicobacter pylori GAM120Ai
4 reactions and 6 genes.
Reactions are grouped by the subsystem they have in other AGORA2 strains.

reaction | equation | compartment | EC | gene rule | PMID
H2O2OR: thiol-containing-reductant:hydroperoxide oxidoreductase | 2 Aryl thiol + Hydroperoxide ⇌ Water + alcohol + Oxidized thiol-containing reductant (R-S-S-R) | cytoplasm | - | WP_000961643.1 or WP_000412940.1 | -
MESAAOR: 2-mercaptoethanesulfonate,acetoacetate:NADP+ oxidoreductase | Acetoacetate + Coenzyme M + Nicotinamide adenine dinucleotide phosphate ⇌ Carbon dioxide + Nicotinamide adenine dinucleotide phosphate - reduced + 2-(2-Oxopropylthio)ethanesulfonate | cytoplasm | - | WP_000564401.1 | -
TRDRr: Thioredoxin reductase (EC 1.8.1.9) | proton + Nicotinamide adenine dinucleotide phosphate - reduced + Oxidized thioredoxin ⇌ Nicotinamide adenine dinucleotide phosphate + Reduced thioredoxin | cytoplasm | 1.8.1.9 | HMPREF1401_RS07690 | -
TSULST: Thiosulfate thiol sulfurtransferase | 2 Reduced glutathione + thiosulfate(2-) ⇌ Oxidized glutathione + Hydrogen sulfide + Sulfite | cytoplasm | - | HMPREF1401_RS08515 or HMPREF1401_RS09080 | -